Vitamin B6 metabolism in Yarrowia lipolytica
Subsystem of Genome-scale model of Yarrowia lipolytica W29 (yhong075-sketch/iyali26_gem), a genome-scale metabolic model of Yarrowia lipolytica. It holds 8 reactions and 6 genes.

reaction | equation | compartment | EC | gene rule | PMID
pyridoxamine 5'-phosphate oxidase | H2O + oxygen + pyridoxamine 5'-phosphate -> ammonium + hydrogen peroxide + pyridoxal 5'-phosphate | cytoplasm | 1.4.3.5 | YALI1_D17482g | -
pyridoxine 5'-phosphate oxidase | oxygen + pyridoxine 5'-phosphate <-> hydrogen peroxide + pyridoxal 5'-phosphate | cytoplasm | 1.4.3.5 | YALI1_D17482g | -
pyridoxine oxidase | oxygen + pyridoxine -> hydrogen peroxide + pyridoxal | cytoplasm | 1.4.3.5 | YALI1_D17482g | -
pyridoxal oxidase | 2 H2O + ammonium + 0.5 oxygen + pyridoxal + H+_p+1 -> 2 hydrogen peroxide + pyridoxamine | cytoplasm | 1.4.3.5 | YALI1_D17482g | -
Pyridoxine:NADP+ 4-oxidoreductase | NADP(+)_C21H28N7O17P3 + pyridoxine <-> H+_p+1 + NADPH + pyridoxal | cytoplasm | 1.1.1.65 | YALI1_F03136g | -
4-hydroxy-L-threonine synthase | H2O + 4-(phosphonooxy)-L-threonine + 2 H+_p+1 -> phosphate + 4-hydroxy-L-threonine | cytoplasm | 4.2.3.1 | YALI1_F30459g | -
NO NAME | D-ribulose 5-phosphate + L-glutamine + glyceraldehyde 3-phosphate + 2 H+_p+1 -> 3 H2O + phosphate + L-glutamate + pyridoxal 5'-phosphate | cytoplasm | 3.5.1.2, 4.3.3.6 | YALI1_E24461g and YALI1_C33299g | -
pyridoxine kinase | ATP + pyridoxine -> ADP + pyridoxine 5'-phosphate | cytoplasm | 2.7.1.35, 2.7.1.- | COBRAProtein874 | -

Genes: YALI1_F30459g, YALI1_D17482g, COBRAProtein874, YALI1_E24461g, YALI1_C33299g, YALI1_F03136g